Cardiolipin Biosynthesis CL(20:4(5Z,8Z,11Z,14Z)/22:5(4Z,7Z,10Z,13Z,16Z)/22:6(4Z,7Z,10Z,13Z,16Z,19Z)/14:0) (PW346344)

Organism: Mus musculus
Category: Metabolic
Propagated by homology from PW255829

Description:
Cardiolipin (CL) is an important component of the inner mitochondrial membrane where it constitutes about 20% of the total lipid composition. It is essential for the optimal function of numerous enzymes that are involved in mitochondrial energy metabolism (Wikipedia). Cardiolipin biosynthesis occurs mainly in the mitochondria, but there also exists an alternative synthesis route for CDP-diacylglycerol that takes place in the endoplasmic reticulum. This second route may supplement this pathway. All membrane-localized enzymes are coloured dark green in the image. First, dihydroxyacetone phosphate (or glycerone phosphate) from glycolysis is used by the cytosolic enzyme glycerol-3-phosphate dehydrogenase [NAD(+)] to synthesize sn-glycerol 3-phosphate. Second, the mitochondrial outer membrane enzyme glycerol-3-phosphate acyltransferase esterifies an acyl-group to the sn-1 position of sn-glycerol 3-phosphate to form 1-acyl-sn-glycerol 3-phosphate (lysophosphatidic acid or LPA). Third, the enzyme 1-acyl-sn-glycerol-3-phosphate acyltransferase converts LPA into phosphatidic acid (PA or 1,2-diacyl-sn-glycerol 3-phosphate) by esterifying an acyl-group to the sn-2 position of the glycerol backbone. PA is then transferred to the inner mitochondrial membrane to continue cardiolipin synthesis. Fourth, magnesium-dependent phosphatidate cytidylyltransferase catalyzes the conversion of PA into CDP-diacylglycerol. Fifth, CDP-diacylglycerol--glycerol-3-phosphate 3-phosphatidyltransferase synthesizes phosphatidylglycerophosphate (PGP). Sixth, phosphatidylglycerophosphatase and protein-tyrosine phosphatase dephosphorylates PGP to form phosphatidylglycerol (PG). Last, cardiolipin synthase catalyzes the synthesis of cardiolipin by transferring a phosphatidyl group from a second CDP-diacylglycerol to PG. It requires a divalent metal cation cofactor.

Reactions among these elements:
1. Dihydroxyacetone phosphate + NADH => Glycerol 3-phosphate + NAD; catalyst: Glycerol-3-phosphate dehydrogenase [NAD(+)], cytoplasmic (Gpd1)
2. Arachidonyl-CoA + Glycerol 3-phosphate => Coenzyme A + LysoPA(20:4(5Z,8Z,11Z,14Z)/0:0); catalyst: Glycerol-3-phosphate acyltransferase (Gpam)
3. LysoPA(20:4(5Z,8Z,11Z,14Z)/0:0) + Osbondoyl-CoA => PA(20:4(5Z,8Z,11Z,14Z)/22:5(4Z,7Z,10Z,13Z,16Z)) + Coenzyme A; catalyst: 1-Acyl-sn-glycerol-3-phosphate acyltransferase epsilon (Agpat5)
4. Cytidine triphosphate + PA(20:4(5Z,8Z,11Z,14Z)/22:5(4Z,7Z,10Z,13Z,16Z)) => Pyrophosphate + CDP-DG(20:4(5Z,8Z,11Z,14Z)/22:5(4Z,7Z,10Z,13Z,16Z)); catalyst: Phosphatidate cytidylyltransferase 2 (Cds2)
5. CDP-DG(20:4(5Z,8Z,11Z,14Z)/22:5(4Z,7Z,10Z,13Z,16Z)) + Glycerol 3-phosphate => PGP(20:4(5Z,8Z,11Z,14Z)/22:5(4Z,7Z,10Z,13Z,16Z)) + Cytidine monophosphate; catalyst: CDP-diacylglycerol--glycerol-3-phosphate 3-phosphatidyltransferase, mitochondrial (Pgs1)

Proteins:
Glycerol-3-phosphate dehydrogenase [NAD(+)], cytoplasmic (Gpd1, P13707); Glycerol-3-phosphate dehydrogenase [NAD(+)], cytoplasmic (Gpd1, Q5DTS5); 1-Acyl-sn-glycerol-3-phosphate acyltransferase epsilon (Agpat5, Q9D1E8); 1-acyl-sn-glycerol-3-phosphate acyltransferase epsilon (Agpat5, Q8CGN6); Phosphatidate cytidylyltransferase 2 (Cds2, Q99L43); Phosphatidate cytidylyltransferase 2 (Cds2, Q6NSU1); CDP-diacylglycerol--glycerol-3-phosphate 3-phosphatidyltransferase, mitochondrial (Pgs1, Q8BHF7); CDP-diacylglycerol--glycerol-3-phosphate 3-phosphatidyltransferase, mitochondrial (Pgs1, Q8R4R7); Phosphatidylglycerophosphatase and protein-tyrosine phosphatase 1 (Ptpmt1, Q66GT5); Phosphatidylglycerophosphatase and protein-tyrosine phosphatase 1 (Ptpmt1, Q9D622); Glycerol-3-phosphate acyltransferase; Cardiolipin synthase

Genes in the diagram:
Gpam, Crls1

Metabolites:
Arachidonyl-CoA; CDP-DG(20:4(5Z,8Z,11Z,14Z)/22:5(4Z,7Z,10Z,13Z,16Z)); Coenzyme A; Cytidine monophosphate; Cytidine triphosphate; Dihydroxyacetone phosphate; Glycerol 3-phosphate; Hydrogen Ion; LysoPA(20:4(5Z,8Z,11Z,14Z)/0:0); NAD; NADH; Osbondoyl-CoA; PA(20:4(5Z,8Z,11Z,14Z)/22:5(4Z,7Z,10Z,13Z,16Z)); PG(16:0/16:0); PGP(20:4(5Z,8Z,11Z,14Z)/22:5(4Z,7Z,10Z,13Z,16Z)); Phosphate; Pyrophosphate; Water